preQ0 biosynthesis in an organism or community that the file does not name
Subsystem of A_muciniphila_BAA835 (cumbof/muODE), a genome-scale metabolic model of an organism or community that the file does not name. It holds 5 reactions and 1 gene.

- H2O + GTP → 2 H+ + Formate + 7,8-Dihydroneopterin 3'-triphosphate in the cytosol. GTP 7,8-8,9-dihydrolase (EC 3.5.4.16), encoded by NC_010655_1_95. KEGG R00424; MetaNetX MNXR100453.
- H2O + Formamidopyrimidine nucleoside triphosphate ⇌ H+ + Formate + 2,5-Diaminopyrimidine nucleoside triphosphate in the cytosol. formamidopyrimidine nucleoside triphosphate amidohydrolase (EC 3.5.4.16), encoded by NC_010655_1_95. MetaNetX MNXR105382.
- 2,5-Diaminopyrimidine nucleoside triphosphate ⇌ 2,5-Diamino-6-(5'-triphosphoryl-3',4'-trihydroxy-2'-oxopentyl)- amino-4-oxopyrimidine in the cytosol. 2,5-Diaminopyrimidine nucleoside triphosphate mutase (EC 3.5.4.16), encoded by NC_010655_1_95. KEGG R05048; MetaNetX MNXR105383.
- 2,5-Diamino-6-(5'-triphosphoryl-3',4'-trihydroxy-2'-oxopentyl)- amino-4-oxopyrimidine → H2O + 7,8-Dihydroneopterin 3'-triphosphate in the cytosol. 2-Amino-4-hydroxy-6-(erythro-1,2,3-trihydroxypropyl) dihydropteridine triphosphate hydrolase (EC 3.5.4.16), encoded by NC_010655_1_95. KEGG R04639; MetaNetX MNXR105370.
- H2O + GTP → H+ + Formamidopyrimidine nucleoside triphosphate in the cytosol. GTP 8,9-hydrolase (EC 3.5.4.16), encoded by NC_010655_1_95. MetaNetX MNXR105308.